iAB965_mfa_version (AJBones/PhD-Models): Pentose phosphate pathway
Organism: an organism or community that the file does not name
10 reactions and 16 genes.

- ATP + Deoxyribose <=> 2-Deoxy-D-ribose 5-phosphate + ADP + H+ in the cytoplasm. N/A (EC 2.7.1.15), encoded by gp_Cbei___FOUR____ZERO____SEVEN____SIX__.
- 2-Deoxy-D-ribose 5-phosphate <=> Acetaldehyde + Glyceraldehyde 3-phosphate in the cytoplasm. 2-Deoxy-D-ribose-5-phosphate acetaldehyde-lyase (EC 4.1.2.4), encoded by gp_Cbei___ZERO____SEVEN____FOUR____EIGHT__ or gp_Cbei___THREE____ONE____TWO____ZERO__ or gp_Cbei___FOUR____ONE____FOUR____THREE__.
- 2-Deoxy-D-ribose 1-phosphate <=> 2-Deoxy-D-ribose 5-phosphate in the cytoplasm. 2-Deoxy-D-ribose 1-phosphate 1,5-phosphomutase (EC 5.4.2.7), encoded by gp_Cbei___THREE____ONE____TWO____SEVEN__.
- D-Gluconate <=> 2-Dehydro-3-deoxy-D-gluconate + H2O in the cytoplasm. D-gluconate hydro-lyase, encoded by gp_Cbei___FOUR____EIGHT____FOUR____FIVE__.
- ATP + (R)-Glycerate => D-Glycerate 2-phosphate + ADP + H+ in the cytoplasm. glycerate kinase (EC 2.7.1.165, 2.7.1.31), encoded by gp_Cbei___FOUR____FOUR____SEVEN____NINE__.
- ATP + D-Gluconate => 6-Phospho-D-gluconate + ADP + H+ in the cytoplasm. gluconokinase (EC 2.7.1.12), encoded by gp_Cbei___TWO____THREE____EIGHT____FOUR__.
- 6-Phospho-D-gluconate => 2-Dehydro-3-deoxy-6-phospho-D-gluconate + H2O in the cytoplasm. phosphogluconate dehydratase (EC 4.2.1.12), encoded by gp_Cbei___ONE____FIVE____ONE____ZERO__.
- 6-phospho-D-glucono-1,5-lactone + H2O => 6-Phospho-D-gluconate + H+ in the cytoplasm. 6-Phospho-D-glucono-1,5-lactone lactonohydrolase (EC 3.1.1.31), encoded by gp_Cbei___ONE____TWO____SEVEN____EIGHT__.
- ATP + D-Ribose => ADP + H+ + alpha-D-Ribose 5-phosphate in the cytoplasm. ATP:D-ribose 5-phosphotransferase (EC 2.7.1.15), encoded by gp_Cbei___FOUR____ZERO____SEVEN____SIX__.
- D-Erythrose 4-phosphate + D-Fructose 6-phosphate => Glyceraldehyde 3-phosphate + Sedoheptulose 7-phosphate in the cytoplasm. sedoheptulose-7-phosphate:D-glyceraldehyde-3-phosphate (EC 2.2.1.2), encoded by gp_Cbei___FOUR____FOUR____FIVE____FOUR__ or gp_Cbei___TWO____SEVEN____FOUR____TWO__ or gp_Cbei___FOUR____SIX____FOUR____FIVE__ or gp_Cbei___ZERO____THREE____THREE____EIGHT__ or gp_Cbei___ZERO____THREE____ONE____SEVEN__ or gp_Cbei___TWO____THREE____EIGHT____SIX__.